One subsystem of simCrashWS (franciscozorrilla/Chalmers-iGEM2018), a genome-scale metabolic model of an organism or community that the file does not name: 11 reactions.
The model file names no subsystems; reactions are grouped by the subsystem or pathway that their identifiers have in BiGG, VMH, KEGG or MetaCyc, so a group may be only a fragment of its pathway.

Boundary reactions, system, enters the system: Acetate; Ammonium; Phosphate; Hydrogen sulfide; H2; carbon dioxide.
Boundary reactions, system, both ways: water.
Boundary reactions, system, leaves the system: biomass M.si; Methane.
Boundary reactions, system, closed by default: Methanol; Ethanol.

Subsystem: Exchange reaction